One subsystem of AGORA2 Escherichia coli TW11039, a genome-scale metabolic model of Escherichia coli TW11039, version 2.01: 23 reactions and 30 genes.

1. aconitase (half-reaction A, Citrate hydro-lyase), EC 4.2.1.3
   Citrate ⇌ cis-Aconitate + H2O  (cytosol)
   Genes: ECTW11039_RS23940 or (ECTW11039_RS15985 and ECTW11039_RS15985)

2. aconitase (half-reaction B, Isocitrate hydro-lyase), EC 4.2.1.3
   cis-Aconitate + H2O ⇌ Isocitrate  (cytosol)
   Genes: ECTW11039_RS23940 or (ECTW11039_RS15985 and ECTW11039_RS15985)

3. isocitrate dehydrogenase NAD irreversible
   Isocitrate + NAD+ → 2-Oxoglutarate + CO2 + NADH  (cytosol)

4. isocitrate dehydrogenase (NADP), EC 1.1.1.42
   Isocitrate + NADP+ ⇌ 2-Oxoglutarate + CO2 + NADPH  (cytosol)

5. 2-oxoglutarate dehydrogenase, EC 1.2.4.2
   2-Oxoglutarate + H+ + Thiamine diphosphate → 3-Carboxy-1-hydroxypropyl-ThPP + CO2  (cytosol)
   Genes: 1005518.3.1187_11.peg or 1005518.3.1188_12.peg or 1005518.3.479_13.peg

6. 3-Carboxy-1-hydroxypropyl-ThPP:lipoamide, EC 1.2.4.2
   3-Carboxy-1-hydroxypropyl-ThPP + lipoamide ⇌ S-Succinyldihydrolipoamide + Thiamine diphosphate  (cytosol)
   Genes: 1005518.3.1187_11.peg or 1005518.3.1188_12.peg or 1005518.3.479_13.peg

7. Isocitrate lyase, EC 4.1.3.1
   Isocitrate → glyoxylate + Succinate  (cytosol)
   Genes: 1005518.3.5388_41.peg

8. succinate dehydrogenase
   FAD + Succinate → FADH2 + Fumarate  (cytosol)

9. fumarate reductase, EC 1.3.99.1
   Fumarate + Menaquinol 8 → Menaquinone 8 + Succinate  (cytosol)
   Genes: 1005518.3.5569_26.peg or 1005518.3.5570_24.peg

10. succinate dehydrogenase (irreversible) (menaquinone8)
   Menaquinone 8 + Succinate → Fumarate + Menaquinol 8  (cytosol)
   Genes: 1005518.3.1182_29.peg or 1005518.3.1183_33.peg

11. fumarate reductase, EC 1.3.99.1
   2-Demethylmenaquinol 8 + Fumarate → 2-Demethylmenaquinone 8 + Succinate  (cytosol)
   Genes: 1005518.3.5569_26.peg or 1005518.3.5570_24.peg

12. succinate dehydrogenase (irreversible), EC 1.3.5.2
   Ubiquinone-8 + Succinate → Fumarate + Ubiquinol-8  (cytosol)
   Genes: 1005518.3.1182_29.peg or 1005518.3.1183_33.peg

13. fumarate reductase, EC 1.3.99.1
   Fumarate + Ubiquinol-8 → Ubiquinone-8 + Succinate  (cytosol)

14. succinyl-CoA synthetase (ADP-forming), EC 6.2.1.5
   ATP + CoA + Succinate ⇌ ADP + phosphate + Succinyl-CoA  (cytosol)
   Genes: 1005518.3.1189_21.peg or 1005518.3.1190_20.peg

15. succinyl-CoA:enzyme N6-(dihydrolipoyl)lysine S-succinyltransferase, irreversible
   dihydrolipoamide + Succinyl-CoA → S-Succinyldihydrolipoamide + CoA  (cytosol)
   Genes: 1005518.3.1187_11.peg or 1005518.3.1188_12.peg or 1005518.3.479_13.peg

16. Fumarase, EC 4.2.1.2
   Fumarate + H2O ⇌ L-malate  (cytosol)
   Genes: 1005518.3.1195_37.peg or 1005518.3.2603_36.peg or 1005518.3.2604_34.peg or 1005518.3.5537_35.peg or 1005518.3.5554_36.peg

17. (S)-Malate:FAD oxidoreductase, irreversible
   FAD + L-malate → FADH2 + Oxaloacetate  (cytosol)
   Genes: ECTW11039_RS10805

18. Malate Dehydrogenase, EC 1.1.1.299, 1.1.1.37
   L-malate + NAD+ ⇌ H+ + NADH + Oxaloacetate  (cytosol)
   Genes: 1005518.3.4581_38.peg

19. Oxaloacetate synthase, reversible, EC 2.3.3.1, 2.3.3.3, 4.1.3.7
   Citrate + CoA + H+ ⇌ Acetyl-CoA + H2O + Oxaloacetate  (cytosol)
   Genes: 1005518.3.1180.peg

20. phosphoenolpyruvate carboxykinase, EC 4.1.1.49
   ATP + Oxaloacetate → ADP + CO2 + Phosphoenolpyruvate  (cytosol)

21. malic enzyme (NAD), EC 1.1.1.38
   L-malate + NAD+ → CO2 + NADH + Pyruvate  (cytosol)
   Genes: ECTW11039_RS15040

22. Citrate Lyase, EC 4.1.3.6
   Citrate → Acetate + Oxaloacetate  (cytosol)
   Genes: ECTW11039_RS21185 or ECTW11039_RS21190 or ECTW11039_RS21180

23. succinate dehyrdogenase, EC 1.3.99.1
   FADH2 + Ubiquinone-8 ⇌ FAD + Ubiquinol-8  (cytosol)
   Genes: ((ECTW11039_RS00700 or ECTW11039_RS20715) and (ECTW11039_RS00695 or ECTW11039_RS20720)) or ECTW11039_RS0126820 or ECTW11039_RS20725

Genes: 1005518.3.1187_11.peg, 1005518.3.1188_12.peg, 1005518.3.479_13.peg, ECTW11039_RS23940, ECTW11039_RS15985, ECTW11039_RS21185, ECTW11039_RS21190, ECTW11039_RS21180, 1005518.3.5569_26.peg, 1005518.3.5570_24.peg, 1005518.3.1195_37.peg, 1005518.3.2603_36.peg, 1005518.3.2604_34.peg, 1005518.3.5537_35.peg, 1005518.3.5554_36.peg, 1005518.3.5388_41.peg, ECTW11039_RS10805, 1005518.3.4581_38.peg, ECTW11039_RS15040, 1005518.3.1180.peg, ECTW11039_RS00700, ECTW11039_RS20715, ECTW11039_RS00695, ECTW11039_RS20720, ECTW11039_RS0126820, ECTW11039_RS20725, 1005518.3.1182_29.peg, 1005518.3.1183_33.peg, 1005518.3.1189_21.peg, 1005518.3.1190_20.peg

Subsystem: Citric acid cycle